Ascorbate and aldarate metabolism in Homo sapiens
Subsystem of ecModel_batch (SysBioChalmers/EnzymeConstrained_humanModels), a genome-scale metabolic model of Homo sapiens. It holds 9 reactions and 7 genes.

- dehydroascorbic acid + NADPH → ascorbate + NADP+ in the cytosol. HMR_6396, encoded by GLRX2 or GLRX.
- D-glucurono-6,3-lactone + 2 H2O + NAD+ → pmet_HMR_8349 in the cytosol. (arm), encoded by ALDH3A2 or ALDH2 or ALDH1B1 or ALDH9A1 or ALDH7A1.
- 7.9365e-05 prot_P51648 [extracellular] + pmet_HMR_8349 [cytosol] → D-glucarate [cytosol] + 3 H+ [cytosol] + NADH [cytosol]. (No1), encoded by ALDH3A2.
- 7.9365e-05 prot_P05091 [extracellular] + pmet_HMR_8349 [cytosol] → D-glucarate [cytosol] + 3 H+ [cytosol] + NADH [cytosol]. (No2), encoded by ALDH2.
- 7.9365e-05 prot_P30837 [extracellular] + pmet_HMR_8349 [cytosol] → D-glucarate [cytosol] + 3 H+ [cytosol] + NADH [cytosol]. (No3), encoded by ALDH1B1.
- 7.9365e-05 prot_P49189 [extracellular] + pmet_HMR_8349 [cytosol] → D-glucarate [cytosol] + 3 H+ [cytosol] + NADH [cytosol]. (No4), encoded by ALDH9A1.
- 7.9365e-05 prot_P49419 [extracellular] + pmet_HMR_8349 [cytosol] → D-glucarate [cytosol] + 3 H+ [cytosol] + NADH [cytosol]. (No5), encoded by ALDH7A1.
- D-glucurono-6,3-lactone + H2O → glucuronate + H+ in the endoplasmic reticulum. HMR_8345, no gene assigned.
- glucuronate + H+ → D-glucurono-6,3-lactone + H2O in the endoplasmic reticulum. (reversible), no gene assigned.